Path2Models BMID000000141334: Naphthalene degradation
Organism: Fusobacterium nucleatum subsp. nucleatum (strain ATCC 25586 / CIP 101130 / JCM 8532 / LMG 13131)
3 reactions and 2 genes.
The model assigns no subsystems; reactions are grouped by the KEGG pathway of their KEGG reaction, so a group may be only a fragment of its pathway. Arrows are two-way because the pipeline did not curate directions.

1. R06913, EC 4.2.1.-
   pyruvate + 3-methylsalicylaldehyde ⇌ H2O + 2-Hydroxy-3-methylbenzalpyruvate  (intracellular)
   Genes: FN0208 or FN1696

2. R06934, EC 4.2.1.-
   pyruvate + 4-hydroxymethylsalicylaldehyde ⇌ H2O + 2-Hydroxy-4-hydroxymethylbenzalpyruvate  (intracellular)
   Genes: FN0208 or FN1696

3. R06923, EC 4.2.1.-
   pyruvate + 3-Formylsalicylic acid ⇌ H2O + 2-Hydroxy-3-carboxybenzalpyruvate  (intracellular)
   Genes: FN0208 or FN1696